One subsystem of filtered-Reactions.tbl (DriesClose/Validation-PaRMMoSaHN), a genome-scale metabolic model of an organism or community that the file does not name: 5 reactions and 2 genes.

1. L-serine ammonia-lyase, EC 4.3.1.17, 4.2.1.13
   L-Serine → Pyruvate + NH3  (cytosol)
   Genes: HFBJIN_08455

2. L-Serine hydro-lyase (deaminating), EC 4.3.1.17, 4.2.1.13
   L-Serine ⇌ H2O + Dehydroalanine  (cytosol)
   Genes: HFBJIN_08455

3. 2-Aminoacrylate aminohydrolase, EC 4.3.1.17, 4.2.1.13
   H2O + Dehydroalanine → Pyruvate + NH3  (cytosol)
   Genes: HFBJIN_08455

4. 5,10-Methylenetetrahydrofolate:glycine hydroxymethyltransferase, EC 2.1.2.1
   H2O + Glycine + 5-10-Methylenetetrahydrofolate ⇌ L-Serine + Tetrahydrofolate  (cytosol)
   Genes: HFBJIN_09645

5. 5,10-methylenetetrahydromethanopterin:glycine hydroxymethyltransferase, EC 2.1.2.1
   L-Serine + H4MPT → H2O + Glycine + 5,10-Methylenetetrahydromethanopterin  (cytosol)
   Genes: HFBJIN_09645 Closed in the default model.

Subsystem: glycine betaine degradation I